Inflammatory bowel disease - Canis lupus dingo (dingo)
KEGG pathway clud05321
Organism: Canis lupus dingo (dingo) (Eukaryotes > Animals > Mammals > Carnivora)
Projected from a reference pathway through KEGG orthologs, so not all of it need apply to this organism.
Class: Human Diseases > Immune disease

Inflammatory bowel disease (IBD), which includes Crohn disease (CD) and ulcerative colitis (UC), is characterized by chronic inflammation of the gastrointestinal tract due to environmental and genetic factors, infectious microbes, and the dysregulated immune system. Although many environmental factors (for example, geographic locations, smoking, etc.) affect the development of IBD, the most crucial might be the luminal (external) environment of the epithelial cells. There are pathogens that are found in increasing frequency in IBD. The microbial components such as flagellin, peptidoglycan, and lipopolysaccharide are recognized by receptors such as toll-like receptors (TLRs) and nucleotide-binding oligomerization domain (NOD) proteins, and also by antigen-presenting cells (APCs) in genetically susceptible host. The TLR recognition triggers the activation of NF-kappaB, leading to an inflammatory response. APC-expressed gene NOD2 has been associated with Crohn disease. In case of mutations of NOD2, negative regulation of IL-12 production is reduced with the stimulation of muramyl dipeptide (MDP), leading to CD. In addition, the APC mediates the differentiation of naive T cells into effector T cells (Th1, Th17, Th2) and natural killer T (NKT) cells. Th1 and Th17 cells produce high levels of IFN-gamma and IL-17, -22, respectively, both of which promote CD. In contrast, Th2 cells produce IL-4, -5, -10, which together with IL-13 from NKT induce UC.

[Interactions and regulation (reference wiring, genes placed by orthology)]
* TLR5 activates NFKB1/RELA.
* NFKB1/RELA induces expression of TNF.
* TLR2 activates NFKB1/RELA.
* TLR4 activates NFKB1/RELA.
* IFNG activates IFNGR1/IFNGR2.
* IFNGR1/IFNGR2 activates STAT1.
* STAT1 induces expression of TBX21.
* TBX21 inhibits and induces expression of IL5.
* TBX21 induces expression of IL12RB2.
* IL12RB2 activates STAT4.
* IL12RB2 indirectly induces expression of IL18R1/IL18RAP.
* STAT4 induces expression of IL2.
* IL18R1/IL18RAP indirectly activates JUN and NFKB1/RELA.
* JUN induces expression of IFNG.
* NFKB1/RELA induces expression of IFNG.
* IL18 activates IL18R1/IL18RAP.
* NFKB1/RELA induces expression of IL12A/IL12B.
* IL12A/IL12B activates IL12RB2 and IL12RB1.
* IL12RB1 activates STAT4.
* IL12RB1 indirectly induces expression of IL18R1/IL18RAP.
* TGFB1/TGFB2/TGFB3 indirectly activates SMAD2/SMAD3.
* IL6 indirectly activates STAT3.
* STAT3 induces expression of IL21.
* IL21 activates IL21R.
* IL21R activates STAT3.
* STAT3 indirectly activates IL23R.
* IL23R activates STAT3.
* STAT3 induces expression of RORC and RORA.
* RORA induces expression of IL17A/IL17F and IL22.
* RORC induces expression of IL17A/IL17F and IL22.
* FOXP3 inhibits RORC.
* IL23A activates IL23R and IL12RB1.
* IL12RB1 activates STAT3.
* IL4R activates STAT6.
* STAT6 induces expression of GATA3 and IL10.
* GATA3 induces expression of IL5 and IL13.
* GATA3 indirectly inhibits IFNG.
* IL2RG activates STAT6.
* TGFB1/TGFB2/TGFB3 indirectly activates FOXP3.

[Genes]
* NFKB1 (112644595): nuclear factor NF-kappa-B p105 subunit isoform X3 [K02580]
* TNF (112641287): tumor necrosis factor [K03156]
* IL1A (112664387): interleukin-1 alpha [K04383]
* NFATC1 (112643925): nuclear factor of activated T-cells, cytoplasmic 1 isoform X3 [K04446]
* JUN (112647115): transcription factor Jun [K04448]
* SMAD2 (112647773): mothers against decapentaplegic homolog 2 isoform X1 [K04500]
* IL1B (112664386): interleukin-1 beta [K04519]
* IFNG (112677888): interferon gamma [K04687]
* STAT3 (112654961): signal transducer and activator of transcription 3 isoform X1 [K04692]
* RELA (112659193): transcription factor p65 isoform X1 [K04735]
* IL12RB1 (112666733): interleukin-12 receptor subunit beta-1 isoform X1 [K05063]
* IL12RB2 (112647203): interleukin-12 receptor subunit beta-2 isoform X1 [K05064]
* IL23R (112647201): interleukin-23 receptor [K05065]
* IL2RG (112671816): cytokine receptor common subunit gamma isoform X1 [K05070]
* IL4R (112640010): interleukin-4 receptor subunit alpha isoform X1 [K05071]
* IL21R (112640012): interleukin-21 receptor [K05075]
* IFNGR1 (112644179): interferon gamma receptor 1 [K05132]
* IFNGR2 (112661608): interferon gamma receptor 2 isoform X1 [K05133]
* IL18R1 (112669905): interleukin-18 receptor 1 isoform X1 [K05173]
* IL18RAP (112669890): interleukin-18 receptor accessory protein isoform X1 [K05174]
* IL6 (112670562): interleukin-6 [K05405]
* IL12A (112645861): interleukin-12 subunit alpha isoform X1 [K05406]
* IL12B (112651834): interleukin-12 subunit beta [K05425]
* IL23A (112678015): interleukin-23 subunit alpha [K05426]
* IL5 (112650471): interleukin-5 [K05428]
* IL2 (112642744): interleukin-2 [K05429]
* IL21 (112642745): interleukin-21 [K05434]
* IL13 (112649805): interleukin-13 [K05435]
* IL10 (112648300): interleukin-10 [K05443]
* IL22 (112677804): interleukin-22 [K05445]
* IL18 (112671334): LOW QUALITY PROTEIN: interleukin-18 [K05482]
* IL17A (112641209): interleukin-17A [K05489]
* IL17F (112641211): interleukin-17F [K05494]
* 112641371: MHC class II antigen [K06752]
* 112641372: MHC class II antigen [K06752]
* 112641374: MHC class II antigen [K06752]
* 112641375: MHC class II antigen [K06752]
* 112641377: MHC class II antigen [K06752]
* 112641400: MHC class II antigen [K06752]
* 112641401: MHC class II antigen [K06752]
* 112641403: MHC class II antigen [K06752]
* RORA (112675823): nuclear receptor ROR-alpha isoform X1 [K08532]
* RORC (112663945): nuclear receptor ROR-gamma isoform X1 [K08534]
* MAF (112646691): transcription factor Maf [K09035]
* TLR2 (112654591): toll-like receptor 2 isoform X2 [K10159]
* TLR4 (112650004): toll-like receptor 4 isoform X1 [K10160]
* FOXP3 (112673113): forkhead box protein P3 isoform X1 [K10163]
* NOD2 (112660146): nucleotide-binding oligomerization domain-containing protein 2 [K10165]
* TBX21 (112655420): T-box transcription factor TBX21 [K10166]
* TLR5 (112642928): toll-like receptor 5 isoform X2 [K10168]
* STAT1 (112656324): signal transducer and activator of transcription 1-alpha/beta [K11220]
* STAT4 (112656334): signal transducer and activator of transcription 4 isoform X1 [K11222]
* STAT6 (112677992): signal transducer and activator of transcription 6 [K11225]
* TGFB1 (112645426): transforming growth factor beta-1 proprotein isoform X1 [K13375]
* TGFB2 (112643136): transforming growth factor beta-2 proprotein isoform X1 [K13376]
* TGFB3 (112657820): transforming growth factor beta-3 proprotein [K13377]
* GATA3 (112658928): trans-acting T-cell-specific transcription factor GATA-3 isoform X1 [K17895]
* SMAD3 (112675712): mothers against decapentaplegic homolog 3 isoform X1 [K23605]
